Propanoate metabolism in Escherichia coli KTE73
Subsystem of AGORA2 Escherichia coli KTE73, a genome-scale metabolic model of Escherichia coli KTE73, version 2.01. It holds 18 reactions and 33 genes.

1. S Propane 1 2 diol dehydratase (12PPDSDH), EC 4.2.1.28
   (S)-propane-1,2-diol => Water + Propanal  (cytosol)
   Genes: A1UI_RS23835 or (A1UI_RS23845 or WP_007372193.1) or A1UI_RS23840

2. 2-Hydroxybutyrate:NAD+ Oxidoreductase (2HBO), EC 1.1.1.27
   2-Hydroxybutyrate + Nicotinamide adenine dinucleotide <=> 2-Oxobutanoate + proton + Nicotinamide adenine dinucleotide - reduced  (cytosol)
   Genes: A1UI_RS19290

3. 2-Oxobutanoate formate lyase (OBTFL), EC 2.3.1.54
   2-Oxobutanoate + Coenzyme A => Formate + Propanoyl-CoA  (cytosol)
   Genes: (A1UI_RS17600 or A1UI_RS10850 or A1UI_RS21815) or A1UI_RS21815

4. 2-Methylcitrate Synthase (MCITS), EC 2.3.3.5
   Water + Oxaloacetate + Propanoyl-CoA => 2-methylcitrate(3-) + Coenzyme A + proton  (cytosol)
   Genes: (WP_001285928.1 or A1UI_RS13035) or A1UI_RS17295

5. 2-methylcitrate dehydratase (MCITD), EC 4.2.1.79
   2-methylcitrate(3-) => (Z)-but-2-ene-1,2,3-tricarboxylate + Water  (cytosol)
   Genes: WP_001275860.1 or A1UI_RS13030

6. 2-methylisocitrate dehydratase (MICITD), EC 4.2.1.99
   (Z)-but-2-ene-1,2,3-tricarboxylate + Water => (2S,3R)-3-hydroxybutane-1,2,3-tricarboxylate  (cytosol)

7. methylisocitrate lyase (MCITL2), EC 4.1.3.30
   (2S,3R)-3-hydroxybutane-1,2,3-tricarboxylate <=> Pyruvate + Succinate  (cytosol)
   Genes: WP_016241921.1 or A1UI_RS13040

8. Malonyl CoA pyruvate carboxytransferase (MALCOAPYRCT)
   Malonyl-CoA + Pyruvate <=> Acetyl-CoA + Oxaloacetate  (cytosol)
   Genes: A1UI_RS15835

9. S 2 Methyl 3 oxopropanoyl CoA pyruvate carboxyltransferase (PYRCT)
   (S)-methylmalonyl-CoA(5-) + Pyruvate <=> Oxaloacetate + Propanoyl-CoA  (cytosol)
   Genes: A1UI_RS15835

10. Propanoyl-CoA:acetyl-CoA C-acyltransferase (PPCOACAT)
   choloyl-CoA(4-) + Propanoyl-CoA <=> 3alpha,7alpha,12alpha-trihydroxy-24-oxo-5beta-cholestan-26-oyl-CoA(4-) + Coenzyme A  (cytosol)
   Genes: A1UI_RS27070

11. Phosphate acetyltransferase (PTA2), EC 2.3.1.8
   hydrogenphosphate + Propanoyl-CoA => Coenzyme A + Propanoyl phosphate  (cytosol)
   Genes: A1UI_RS03260 or WP_000086722.1

12. Propionate kinase (PPAKr), EC 2.7.2.1
   ADP + Propanoyl phosphate <=> ATP + Propionate  (cytosol)
   Genes: (A1UI_RS03265 or A1UI_RS21810 or WP_000095707.1) or A1UI_RS21810 or A1UI_RS21810

13. Acetate Coenzyme A Ligase (ADP-Forming) (ACCOAL), EC 6.2.1.13
   ATP + Coenzyme A + Propionate => ADP + hydrogenphosphate + Propanoyl-CoA  (cytosol)
   Genes: (A1UI_RS13025 or WP_016241922.1) and (WP_000078239.1 or A1UI_RS16725)

14. Acetyl Coenzyme A Synthase (Propionate) (ACS2), EC 6.2.1.17
   ATP + Coenzyme A + Propionate => AMP + Propanoyl-CoA + Diphosphate  (cytosol)
   Genes: A1UI_RS13025 or WP_016241922.1

15. 3-Hydroxypropionate Dehydrogenase (3HPPD), EC 1.1.1.59
   3-hydroxypropionate + Nicotinamide adenine dinucleotide <=> proton + 3-oxopropanoate + Nicotinamide adenine dinucleotide - reduced  (cytosol)
   Genes: A1UI_RS07055

16. 3-Oxopropanoate:NADP+ oxidoreductase (decarboxylating, CoA-acetylating) (MMSAD5)
   Coenzyme A + 3-oxopropanoate + Nicotinamide adenine dinucleotide phosphate <=> proton + Malonyl-CoA + Nicotinamide adenine dinucleotide phosphate - reduced  (cytosol)
   Genes: WP_000799956.1 or A1UI_RS20275

17. Acetoacetyl Coenzyme A:Acetate Coa-Transferase (AACOAT), EC 6.2.1.16
   Acetoacetate + ATP + Coenzyme A => Acetoacetyl-CoA + AMP + Diphosphate  (cytosol)
   Genes: unknown gene and (A1UI_RS05620 or WP_001295492.1)

18. Methylmalonyl-CoA mutase (MMM2r), EC 5.4.99.2
   Succinyl-CoA <=> (R)-methylmalonyl-CoA(5-)  (cytosol)
   Genes: A1UI_RS00365 or WP_000073223.1

Genes: A1UI_RS23835, A1UI_RS23845, WP_007372193.1, A1UI_RS23840, A1UI_RS19290, A1UI_RS07055, A1UI_RS05620, WP_001295492.1, A1UI_RS13025, WP_016241922.1, WP_000078239.1, A1UI_RS16725, A1UI_RS15835, WP_001275860.1, A1UI_RS13030, WP_016241921.1, A1UI_RS13040, WP_001285928.1, A1UI_RS13035, A1UI_RS17295, A1UI_RS00365, WP_000073223.1, WP_000799956.1, A1UI_RS20275, A1UI_RS17600, A1UI_RS10850, A1UI_RS21815, A1UI_RS03265, A1UI_RS21810, WP_000095707.1, A1UI_RS27070, A1UI_RS03260, WP_000086722.1